Selenocompound metabolism in Ligilactobacillus ruminis ATCC 25644
Subsystem of 525362.39 (emmamglass/ProbioticsAndWomensHealth), a genome-scale metabolic model of Ligilactobacillus ruminis ATCC 25644. It holds 5 reactions and 17 genes.
The model file names no subsystems; reactions are grouped by the subsystem or pathway that their identifiers have in BiGG, VMH, KEGG or MetaCyc, so a group may be only a fragment of its pathway.
The model names genes by KEGG entries, such as mche:BB28_13670. These are probably homologs, not this organism's own genes.

reaction | equation | compartment | EC | gene rule | PMID
rxn32752_c: Hydrogen selenide:NADP+ oxidoreductase | Selenite + 3 NADPH + 4 H+ <=> Selenide + 3 H2O + 3 NADP | cytosol | 1.8.1.-, 1.8.1.9 | mche:BB28_13670 or cly:Celly_0879 or mva:Mvan_4021 or als:DJ013_04245 or lrm:LRC_19650 or mmc:Mmcs_5310 | -
rxn16213_c: methaneselenol:NADP+ oxidoreductase | Methylselenic acid + 2 NADPH + 3 H+ <=> Methaneselenol + 2 H2O + 2 NADP | cytosol | 1.8.1.9 | mche:BB28_13670 or cly:Celly_0879 or mva:Mvan_4021 or als:DJ013_04245 or lrm:LRC_19650 or mmc:Mmcs_5310 | -
rxn03379_c: Selenocystathionine L-homocysteine-lyase (deaminating) | H2O + Selenocystathionine <=> NH3 + Pyruvate + Selenohomocysteine | cytosol | 4.4.1.8 | fno:Fnod_0217 or lrm:LRC_17430 | -
rxn16206_c: 5-methyltetrahydropteroyltri-L-glutamate:L-selenohomocysteine Se-methyltransferase | 5-Methyltetrahydropteroyltri-L-glutamate + Selenohomocysteine <=> Tetrahydropteroyltri-L-glutamate + Selenomethionine | cytosol | 2.1.1.13, 2.1.1.14 | lrm:LRC_17290 or daa:AKL17_2636 | -
rxn23129_c: ATP:selenate adenylyltransferase | Selenate + ATP <=> PPi + Adenylylselenate | cytosol | 2.7.7.4 | rpe:RPE_1761 or pseh:XF36_16765 or bcee:V568_102001 or fer:FNB15_04195 or nmv:NITMOv2_0338 or azz:DEW08_13305 or aar:Acear_1950 | -